modelKMX_HSA (edkerk/pcSecYeastSpecies): Transport (part 50 of 101)
Organism: an organism or community that the file does not name
21474 reactions and 269 genes.
The model file names no subsystems; reactions are grouped by the subsystem or pathway that their identifiers have in BiGG, VMH, KEGG or MetaCyc, so a group may be only a fragment of its pathway.

- KLMA_20690_folding [cell envelope] → r 1353 3 complex [cytoplasm]. r_1353_3_complex_formation, no gene assigned.
- H2O [cytoplasm] + KLMA 20691 translocate 3 [cytoplasm] → KLMA_20691 [endoplasmic reticulum] + KLMA_20691_sp [endoplasmic reticulum]. KLMA_20691 Signal peptidase, no gene assigned.
- 2 Glucose(3)Mannose(9)GlucoseNAc(2)-PP-dolichol [endoplasmic reticulum] + KLMA_20691 [endoplasmic reticulum] → 2 dolichyl phosphate[endoplasmic reticulum] + KLMA_20691_G3M9 [endoplasmic reticulum]. KLMA_20691_ERNG_NG_OSTC_complex ER N-glycosylation, no gene assigned.
- KLMA_20691_sp [endoplasmic reticulum] → KLMA 20691 sp [cytoplasm]. KLMA_20691_export sp to cytosol, no gene assigned.
- 8 Ubiquitin for Transfer [cytoplasm] + KLMA_20691_M9_misf_G5 [endoplasmic reticulum] → 8 Ubiquitin [cytoplasm] + KLMA 20691 M9 misf G6 [cytoplasm]. KLMA 20691 M9 ERADM sec Sbh1p Sss1p Ssh1p Cdc48p Ubx2p Ufd1p Npl4p complex, no gene assigned.
- KLMA 20691 M9 misf G6 [cytoplasm] → 4 N-acetyl-alpha-D-glucosamine 1-phosphate [cytoplasm] + 14 D-mannose [endoplasmic reticulum] + KLMA 20691 misfolding [cytoplasm]. KLMA 20691 M9 ERAD sec Dsk2p Rad23p Png1p Uba1p complex, no gene assigned.
- 2 H2O [cytoplasm] + 2 GTP [cytoplasm] + KLMA 20691 M8 GNG G4 mature[Golgi] [Golgi] → 2 H+ [cytoplasm] + 2 phosphate [cytoplasm] + 2 GDP [cytoplasm] + KLMA 20691 M8 GNG G4 mature COPI G1 [cytoplasm]. KLMA 20691 M8 GNG G4 mature GLER COPI formation Arf1p Gea1p Gea2p Rer1p Erd2p Cop1p Sec26p Sec27p Sec21p Ret2p Sec28p Ret3p, no gene assigned.
- KLMA 20691 M8 GNG G4 mature COPI G1 [cytoplasm] → KLMA_20691_mature [endoplasmic reticulum]. KLMA 20691 M8 GNG G4 mature GLER COPI uncoating and fission Rer1p Ret2p Cop1p Sec27p Sec21p Bet1p, no gene assigned.
- 11 ATP [cytoplasm] + 11 H2O [cytoplasm] + KLMA 20722 translocate 3 [cytoplasm] → 11 H+ [cytoplasm] + 11 ADP [cytoplasm] + 11 phosphate [cytoplasm] + KLMA_20722 [endoplasmic reticulum]. KLMA_20722_Post_translation_PSTA_sec_BIP_NEFS_complex, no gene assigned.
- 8 Ubiquitin for Transfer [cytoplasm] + KLMA_20722_misf_G5 [endoplasmic reticulum] → 8 Ubiquitin [cytoplasm] + KLMA 20722 misf G6 [cytoplasm]. KLMA_20722_ERADM_sec_Sbh1p_Sss1p_Ssh1p_Cdc48p_Ubx2p_Ufd1p_Npl4p_complex, no gene assigned.
- 2 H2O [cytoplasm] + 2 GTP [cytoplasm] + KLMA 20722 mature[Golgi] [Golgi] → 2 H+ [cytoplasm] + 2 phosphate [cytoplasm] + 2 GDP [cytoplasm] + KLMA 20722 mature COPI G1 [cytoplasm]. KLMA 20722 mature GLER COPI formation Arf1p Gea1p Gea2p Rer1p Erd2p Cop1p Sec26p Sec27p Sec21p Ret2p Sec28p Ret3p, no gene assigned.
- KLMA 20722 mature COPI G1 [cytoplasm] → KLMA_20722_mature [endoplasmic reticulum]. KLMA 20722 mature GLER COPI uncoating and fission Rer1p Ret2p Cop1p Sec27p Sec21p Bet1p, no gene assigned.
- H2O [cytoplasm] + KLMA 20731 translocate 3 [cytoplasm] → KLMA_20731 [endoplasmic reticulum] + KLMA_20731_sp [endoplasmic reticulum]. KLMA_20731 Signal peptidase, no gene assigned.
- dolichyl D-mannosyl phosphate [endoplasmic reticulum] + KLMA_20731 [endoplasmic reticulum] → dolichyl phosphate[endoplasmic reticulum] + KLMA_20731_OG_M1 [endoplasmic reticulum]. KLMA_20731_OG_EROG_Pmt2p_Pmt5p_Pmt1p_Pmt6p_Pmt4p_Pmt3p_complex ER O-glycosylation, no gene assigned.
- KLMA_20731_sp [endoplasmic reticulum] → KLMA 20731 sp [cytoplasm]. KLMA_20731_export sp to cytosol, no gene assigned.
- 8 Ubiquitin for Transfer [cytoplasm] + KLMA_20731_OG_M1_misf_G5 [endoplasmic reticulum] → 8 Ubiquitin [cytoplasm] + KLMA 20731 OG M1 misf G6 [cytoplasm]. KLMA_20731_OG_M1_Survaliancecplx formation of misfoled protein_Yos9p_Hrd1p_Hrd3p, no gene assigned.
- KLMA 20731 OG M1 misf G6 [cytoplasm] → D-mannose [endoplasmic reticulum] + KLMA 20731 misfolding [cytoplasm]. KLMA 20731 OG M1 ERAD sec Dsk2p Rad23p Png1p Uba1p complex, no gene assigned.
- H2O [cytoplasm] + GTP [cytoplasm] + KLMA 20731 OG M1 GOG G2 mature[Golgi] [Golgi] → H+ [cytoplasm] + phosphate [cytoplasm] + GDP [cytoplasm] + KLMA_20731_folding [cell envelope]. KLMA 20731 OG M1 GOG G2 mature LDSV Arf1p Sec3p Sec5p Sec6p Sec8p Sec10p Sec15p Exo70p Exo84p Sec4p Chc1p Clc1p, no gene assigned.
- KLMA_20731_folding [cell envelope] → r 1223 17 complex [cytoplasm]. r_1223_17_complex_formation, no gene assigned.
- KLMA_20731_folding [cell envelope] → r 1225 17 complex [cytoplasm]. r_1225_17_complex_formation, no gene assigned.
- KLMA_20731_folding [cell envelope] → r 1227 16 complex [cytoplasm]. r_1227_16_complex_formation, no gene assigned.
- KLMA_20731_folding [cell envelope] → r 1229 16 complex [cytoplasm]. r_1229_16_complex_formation, no gene assigned.
- KLMA_20731_folding [cell envelope] → r 1231 16 complex [cytoplasm]. r_1231_16_complex_formation, no gene assigned.
- KLMA_20731_folding [cell envelope] → r 1280 16 complex [cytoplasm]. r_1280_16_complex_formation, no gene assigned.
- KLMA_20731_folding [cell envelope] → r 1287 16 complex [cytoplasm]. r_1287_16_complex_formation, no gene assigned.
- KLMA_20731_folding [cell envelope] → r 1290 16 complex [cytoplasm]. r_1290_16_complex_formation, no gene assigned.
- KLMA_20731_folding [cell envelope] → r 1300 15 complex [cytoplasm]. r_1300_15_complex_formation, no gene assigned.
- KLMA_20731_folding [cell envelope] → r 1302 16 complex [cytoplasm]. r_1302_16_complex_formation, no gene assigned.
- 13 ATP [cytoplasm] + 13 H2O [cytoplasm] + KLMA 20751 translocate 3 [cytoplasm] → 13 H+ [cytoplasm] + 13 ADP [cytoplasm] + 13 phosphate [cytoplasm] + KLMA_20751 [endoplasmic reticulum]. KLMA_20751_Post_translation_PSTA_sec_BIP_NEFS_complex, no gene assigned.
- 6 Glucose(3)Mannose(9)GlucoseNAc(2)-PP-dolichol [endoplasmic reticulum] + KLMA_20751 [endoplasmic reticulum] → 6 dolichyl phosphate[endoplasmic reticulum] + KLMA_20751_G3M9 [endoplasmic reticulum]. KLMA_20751_ERNG_NG_OSTC_complex ER N-glycosylation, no gene assigned.
- 8 Ubiquitin for Transfer [cytoplasm] + KLMA_20751_M9_misf_G5 [endoplasmic reticulum] → 8 Ubiquitin [cytoplasm] + KLMA 20751 M9 misf G6 [cytoplasm]. KLMA_20751_M9_Survaliancecplx formation of misfoled protein_Yos9p_Hrd1p_Hrd3p, no gene assigned.
- KLMA 20751 M9 misf G6 [cytoplasm] → 12 N-acetyl-alpha-D-glucosamine 1-phosphate [cytoplasm] + 42 D-mannose [endoplasmic reticulum] + KLMA 20751 misfolding [cytoplasm]. KLMA 20751 M9 ERAD sec Dsk2p Rad23p Png1p Uba1p complex, no gene assigned.
- KLMA 20751 M8 GNG G4 mature[Golgi] [Golgi] → KLMA_20751_folding [mitochondrial membrane]. KLMA 20751 M8 GNG G4 mature transportFromGolgiToOthercompartment, no gene assigned.
- KLMA_20751_folding [mitochondrial membrane] → r 0373 1 complex [cytoplasm]. r_0373_1_complex_formation, no gene assigned.
- KLMA_20751_folding [mitochondrial membrane] → r 0374 1 complex [cytoplasm]. r_0374_1_complex_formation, no gene assigned.
- H2O [cytoplasm] + KLMA 20766 translocate 3 [cytoplasm] → KLMA_20766 [endoplasmic reticulum] + KLMA_20766_sp [endoplasmic reticulum]. KLMA_20766 Signal peptidase, no gene assigned.
- 3 Glucose(3)Mannose(9)GlucoseNAc(2)-PP-dolichol [endoplasmic reticulum] + KLMA_20766 [endoplasmic reticulum] → 3 dolichyl phosphate[endoplasmic reticulum] + KLMA_20766_G3M9 [endoplasmic reticulum]. KLMA_20766_ERNG_NG_OSTC_complex ER N-glycosylation, no gene assigned.
- KLMA_20766_sp [endoplasmic reticulum] → KLMA 20766 sp [cytoplasm]. KLMA_20766_export sp to cytosol, no gene assigned.
- 8 Ubiquitin for Transfer [cytoplasm] + KLMA_20766_M9_misf_G5 [endoplasmic reticulum] → 8 Ubiquitin [cytoplasm] + KLMA 20766 M9 misf G6 [cytoplasm]. KLMA_20766_M9_Survaliancecplx formation of misfoled protein_Yos9p_Hrd1p_Hrd3p, no gene assigned.
- KLMA 20766 M9 misf G6 [cytoplasm] → 6 N-acetyl-alpha-D-glucosamine 1-phosphate [cytoplasm] + 21 D-mannose [endoplasmic reticulum] + KLMA 20766 misfolding [cytoplasm]. KLMA 20766 M9 ERAD sec Dsk2p Rad23p Png1p Uba1p complex, no gene assigned.
- H2O [cytoplasm] + GTP [cytoplasm] + KLMA 20766 M8 GNG G4 mature[Golgi] [Golgi] → H+ [cytoplasm] + phosphate [cytoplasm] + GDP [cytoplasm] + KLMA_20766_folding [cell envelope]. KLMA 20766 M8 GNG G4 mature LDSV Arf1p Sec3p Sec5p Sec6p Sec8p Sec10p Sec15p Exo70p Exo84p Sec4p Chc1p Clc1p, no gene assigned.
- KLMA_20766_folding [cell envelope] → r 1352 1 fwd complex [cytoplasm]. r_1352_1_fwd_complex_formation, no gene assigned.
- KLMA_20766_folding [cell envelope] → r 1352 1 rvs complex [cytoplasm]. r_1352_1_rvs_complex_formation, no gene assigned.
- KLMA_20766_folding [cell envelope] → r 1563 6 fwd complex [cytoplasm]. r_1563_6_fwd_complex_formation, no gene assigned.
- KLMA_20766_folding [cell envelope] → r 1563 6 rvs complex [cytoplasm]. r_1563_6_rvs_complex_formation, no gene assigned.
- KLMA 20774 peptide [cytoplasm] → KLMA 20774 peptide [peroxisome]. Importing KLMA_20774 into p, no gene assigned.
- KLMA 20774 subunit [peroxisome] → KLMA 20774 subunit [cytoplasm]. export KLMA_20774 subunit from p, no gene assigned.
- H2O [cytoplasm] + KLMA 20779 translocate 3 [cytoplasm] → KLMA_20779 [endoplasmic reticulum] + KLMA_20779_sp [endoplasmic reticulum]. KLMA_20779 Signal peptidase, no gene assigned.
- 2 dolichyl D-mannosyl phosphate [endoplasmic reticulum] + KLMA_20779 [endoplasmic reticulum] → 2 dolichyl phosphate[endoplasmic reticulum] + KLMA_20779_OG_M1 [endoplasmic reticulum]. KLMA_20779_OG_EROG_Pmt2p_Pmt5p_Pmt1p_Pmt6p_Pmt4p_Pmt3p_complex ER O-glycosylation, no gene assigned.
- 2 Glucose(3)Mannose(9)GlucoseNAc(2)-PP-dolichol [endoplasmic reticulum] + KLMA_20779_OG_M1 [endoplasmic reticulum] → 2 dolichyl phosphate[endoplasmic reticulum] + KLMA_20779_OG_M1_G3M9 [endoplasmic reticulum]. KLMA_20779_OG_M1_ERNG_NG_OSTC_complex ER N-glycosylation, no gene assigned.
- KLMA_20779_sp [endoplasmic reticulum] → KLMA 20779 sp [cytoplasm]. KLMA_20779_export sp to cytosol, no gene assigned.
- 8 Ubiquitin for Transfer [cytoplasm] + KLMA_20779_OG_M1_M9_misf_G5 [endoplasmic reticulum] → 8 Ubiquitin [cytoplasm] + KLMA 20779 OG M1 M9 misf G6 [cytoplasm]. KLMA_20779_OG_M1_M9_Survaliancecplx formation of misfoled protein_Yos9p_Hrd1p_Hrd3p, no gene assigned.
- KLMA 20779 OG M1 M9 misf G6 [cytoplasm] → 4 N-acetyl-alpha-D-glucosamine 1-phosphate [cytoplasm] + 16 D-mannose [endoplasmic reticulum] + KLMA 20779 misfolding [cytoplasm]. KLMA 20779 OG M1 M9 ERAD sec Dsk2p Rad23p Png1p Uba1p complex, no gene assigned.
- KLMA 20779 OG M1 M8 GNG G4 GOG G2 mature[Golgi] [Golgi] → KLMA 20779 folding [cytoplasm]. KLMA 20779 OG M1 M8 GNG G4 GOG G2 mature transportFromGolgiToOthercompartment, no gene assigned.
- H2O [cytoplasm] + KLMA 20795 translocate 3 [cytoplasm] → KLMA_20795 [endoplasmic reticulum] + KLMA_20795_sp [endoplasmic reticulum]. KLMA_20795 Signal peptidase, no gene assigned.
- KLMA_20795_sp [endoplasmic reticulum] → KLMA 20795 sp [cytoplasm]. KLMA_20795_export sp to cytosol, no gene assigned.
- 8 Ubiquitin for Transfer [cytoplasm] + KLMA_20795_misf_G5 [endoplasmic reticulum] → 8 Ubiquitin [cytoplasm] + KLMA 20795 misf G6 [cytoplasm]. KLMA_20795_Survaliancecplx formation of misfoled protein_Yos9p_Hrd1p_Hrd3p, no gene assigned.
- H2O [cytoplasm] + GTP [cytoplasm] + KLMA 20795 mature[Golgi] [Golgi] → H+ [cytoplasm] + phosphate [cytoplasm] + GDP [cytoplasm] + KLMA_20795_folding [cell envelope]. KLMA 20795 mature LDSV Arf1p Sec3p Sec5p Sec6p Sec8p Sec10p Sec15p Exo70p Exo84p Sec4p Chc1p Clc1p, no gene assigned.
- KLMA_20795_folding [cell envelope] → r 1311 2 fwd complex [cytoplasm]. r_1311_2_fwd_complex_formation, no gene assigned.
- KLMA_20795_folding [cell envelope] → r 1311 2 rvs complex [cytoplasm]. r_1311_2_rvs_complex_formation, no gene assigned.
- KLMA_20795_folding [cell envelope] → r 1312 2 fwd complex [cytoplasm]. r_1312_2_fwd_complex_formation, no gene assigned.
- KLMA_20795_folding [cell envelope] → r 1312 2 rvs complex [cytoplasm]. r_1312_2_rvs_complex_formation, no gene assigned.
- KLMA_20795_folding [cell envelope] → r 1313 2 fwd complex [cytoplasm]. r_1313_2_fwd_complex_formation, no gene assigned.
- KLMA_20795_folding [cell envelope] → r 1313 2 rvs complex [cytoplasm]. r_1313_2_rvs_complex_formation, no gene assigned.
- KLMA_20795_folding [cell envelope] → r 1315 2 fwd complex [cytoplasm]. r_1315_2_fwd_complex_formation, no gene assigned.
- KLMA_20795_folding [cell envelope] → r 1315 2 rvs complex [cytoplasm]. r_1315_2_rvs_complex_formation, no gene assigned.
- KLMA_20795_folding [cell envelope] → r 1316 2 fwd complex [cytoplasm]. r_1316_2_fwd_complex_formation, no gene assigned.
- KLMA_20795_folding [cell envelope] → r 1316 2 rvs complex [cytoplasm]. r_1316_2_rvs_complex_formation, no gene assigned.
- KLMA_20795_folding [cell envelope] → r 1317 2 fwd complex [cytoplasm]. r_1317_2_fwd_complex_formation, no gene assigned.
- KLMA_20795_folding [cell envelope] → r 1317 2 rvs complex [cytoplasm]. r_1317_2_rvs_complex_formation, no gene assigned.
- KLMA_20795_folding [cell envelope] → r 1347 2 fwd complex [cytoplasm]. r_1347_2_fwd_complex_formation, no gene assigned.
- KLMA_20795_folding [cell envelope] → r 1347 2 rvs complex [cytoplasm]. r_1347_2_rvs_complex_formation, no gene assigned.
- KLMA_20795_folding [cell envelope] → r 1400 2 fwd complex [cytoplasm]. r_1400_2_fwd_complex_formation, no gene assigned.
- KLMA_20795_folding [cell envelope] → r 1400 2 rvs complex [cytoplasm]. r_1400_2_rvs_complex_formation, no gene assigned.
- KLMA_20795_folding [cell envelope] → r 1405 6 fwd complex [cytoplasm]. r_1405_6_fwd_complex_formation, no gene assigned.
- KLMA_20795_folding [cell envelope] → r 1405 6 rvs complex [cytoplasm]. r_1405_6_rvs_complex_formation, no gene assigned.
- KLMA_20795_folding [cell envelope] → r 1406 4 fwd complex [cytoplasm]. r_1406_4_fwd_complex_formation, no gene assigned.
- KLMA_20795_folding [cell envelope] → r 1406 4 rvs complex [cytoplasm]. r_1406_4_rvs_complex_formation, no gene assigned.
- KLMA_20795_folding [cell envelope] → r 1407 6 fwd complex [cytoplasm]. r_1407_6_fwd_complex_formation, no gene assigned.
- KLMA_20795_folding [cell envelope] → r 1407 6 rvs complex [cytoplasm]. r_1407_6_rvs_complex_formation, no gene assigned.
- KLMA_20795_folding [cell envelope] → r 1408 5 fwd complex [cytoplasm]. r_1408_5_fwd_complex_formation, no gene assigned.
- KLMA_20795_folding [cell envelope] → r 1408 5 rvs complex [cytoplasm]. r_1408_5_rvs_complex_formation, no gene assigned.
- KLMA_20795_folding [cell envelope] → r 1409 6 fwd complex [cytoplasm]. r_1409_6_fwd_complex_formation, no gene assigned.
- KLMA_20795_folding [cell envelope] → r 1409 6 rvs complex [cytoplasm]. r_1409_6_rvs_complex_formation, no gene assigned.
- KLMA_20795_folding [cell envelope] → r 1410 3 fwd complex [cytoplasm]. r_1410_3_fwd_complex_formation, no gene assigned.
- KLMA_20795_folding [cell envelope] → r 1410 3 rvs complex [cytoplasm]. r_1410_3_rvs_complex_formation, no gene assigned.
- KLMA_20795_folding [cell envelope] → r 1411 3 fwd complex [cytoplasm]. r_1411_3_fwd_complex_formation, no gene assigned.
- KLMA_20795_folding [cell envelope] → r 1411 3 rvs complex [cytoplasm]. r_1411_3_rvs_complex_formation, no gene assigned.
- KLMA_20795_folding [cell envelope] → r 1412 5 fwd complex [cytoplasm]. r_1412_5_fwd_complex_formation, no gene assigned.
- KLMA_20795_folding [cell envelope] → r 1412 5 rvs complex [cytoplasm]. r_1412_5_rvs_complex_formation, no gene assigned.
- KLMA_20795_folding [cell envelope] → r 1413 5 fwd complex [cytoplasm]. r_1413_5_fwd_complex_formation, no gene assigned.
- KLMA_20795_folding [cell envelope] → r 1413 5 rvs complex [cytoplasm]. r_1413_5_rvs_complex_formation, no gene assigned.
- KLMA_20795_folding [cell envelope] → r 1416 5 fwd complex [cytoplasm]. r_1416_5_fwd_complex_formation, no gene assigned.
- KLMA_20795_folding [cell envelope] → r 1416 5 rvs complex [cytoplasm]. r_1416_5_rvs_complex_formation, no gene assigned.
- KLMA_20795_folding [cell envelope] → r 1417 3 fwd complex [cytoplasm]. r_1417_3_fwd_complex_formation, no gene assigned.
- KLMA_20795_folding [cell envelope] → r 1417 3 rvs complex [cytoplasm]. r_1417_3_rvs_complex_formation, no gene assigned.
- KLMA_20795_folding [cell envelope] → r 1418 8 fwd complex [cytoplasm]. r_1418_8_fwd_complex_formation, no gene assigned.
- KLMA_20795_folding [cell envelope] → r 1418 8 rvs complex [cytoplasm]. r_1418_8_rvs_complex_formation, no gene assigned.
- KLMA_20795_folding [cell envelope] → r 1419 6 fwd complex [cytoplasm]. r_1419_6_fwd_complex_formation, no gene assigned.
- KLMA_20795_folding [cell envelope] → r 1419 6 rvs complex [cytoplasm]. r_1419_6_rvs_complex_formation, no gene assigned.
- KLMA_20795_folding [cell envelope] → r 1423 7 fwd complex [cytoplasm]. r_1423_7_fwd_complex_formation, no gene assigned.
- KLMA_20795_folding [cell envelope] → r 1423 7 rvs complex [cytoplasm]. r_1423_7_rvs_complex_formation, no gene assigned.
- KLMA_20795_folding [cell envelope] → r 1424 8 fwd complex [cytoplasm]. r_1424_8_fwd_complex_formation, no gene assigned.
- KLMA_20795_folding [cell envelope] → r 1424 8 rvs complex [cytoplasm]. r_1424_8_rvs_complex_formation, no gene assigned.
- KLMA_20795_folding [cell envelope] → r 1425 14 fwd complex [cytoplasm]. r_1425_14_fwd_complex_formation, no gene assigned.
- KLMA_20795_folding [cell envelope] → r 1425 14 rvs complex [cytoplasm]. r_1425_14_rvs_complex_formation, no gene assigned.
- KLMA_20795_folding [cell envelope] → r 1429 5 fwd complex [cytoplasm]. r_1429_5_fwd_complex_formation, no gene assigned.
- KLMA_20795_folding [cell envelope] → r 1429 5 rvs complex [cytoplasm]. r_1429_5_rvs_complex_formation, no gene assigned.
- H2O [cytoplasm] + KLMA 20798 translocate 3 [cytoplasm] → KLMA_20798 [endoplasmic reticulum] + KLMA_20798_sp [endoplasmic reticulum]. KLMA_20798 Signal peptidase, no gene assigned.
- Glucose(3)Mannose(9)GlucoseNAc(2)-PP-dolichol [endoplasmic reticulum] + KLMA_20798 [endoplasmic reticulum] → dolichyl phosphate[endoplasmic reticulum] + KLMA_20798_G3M9 [endoplasmic reticulum]. KLMA_20798_ERNG_NG_OSTC_complex ER N-glycosylation, no gene assigned.
- KLMA_20798_sp [endoplasmic reticulum] → KLMA 20798 sp [cytoplasm]. KLMA_20798_export sp to cytosol, no gene assigned.
- 8 Ubiquitin for Transfer [cytoplasm] + KLMA_20798_M9_misf_G5 [endoplasmic reticulum] → 8 Ubiquitin [cytoplasm] + KLMA 20798 M9 misf G6 [cytoplasm]. KLMA_20798_M9_Survaliancecplx formation of misfoled protein_Yos9p_Hrd1p_Hrd3p, no gene assigned.
- KLMA 20798 M9 misf G6 [cytoplasm] → 2 N-acetyl-alpha-D-glucosamine 1-phosphate [cytoplasm] + 7 D-mannose [endoplasmic reticulum] + KLMA 20798 misfolding [cytoplasm]. KLMA 20798 M9 ERAD sec Dsk2p Rad23p Png1p Uba1p complex, no gene assigned.
- KLMA 20798 M8 GNG G4 mature[Golgi] [Golgi] → KLMA_20798_folding [mitochondrial membrane]. KLMA 20798 M8 GNG G4 mature transportFromGolgiToOthercompartment, no gene assigned.
- KLMA_20798_folding [mitochondrial membrane] → r 0175 1 complex [cytoplasm]. r_0175_1_complex_formation, no gene assigned.
- KLMA 20808 peptide [cytoplasm] → KLMA 20808 peptide [mitochondrion]. Importing KLMA_20808 into m, no gene assigned.
- KLMA 20808 subunit [mitochondrion] → KLMA 20808 subunit [cytoplasm]. export KLMA_20808 subunit from m, no gene assigned.
- 11 ATP [cytoplasm] + 11 H2O [cytoplasm] + KLMA 20811 translocate 3 [cytoplasm] → 11 H+ [cytoplasm] + 11 ADP [cytoplasm] + 11 phosphate [cytoplasm] + KLMA_20811 [endoplasmic reticulum]. KLMA_20811_Post_translation_PSTA_sec_BIP_NEFS_complex, no gene assigned.
- Glucose(3)Mannose(9)GlucoseNAc(2)-PP-dolichol [endoplasmic reticulum] + KLMA_20811 [endoplasmic reticulum] → dolichyl phosphate[endoplasmic reticulum] + KLMA_20811_G3M9 [endoplasmic reticulum]. KLMA_20811_ERNG_NG_OSTC_complex ER N-glycosylation, no gene assigned.
- 8 Ubiquitin for Transfer [cytoplasm] + KLMA_20811_M9_misf_G5 [endoplasmic reticulum] → 8 Ubiquitin [cytoplasm] + KLMA 20811 M9 misf G6 [cytoplasm]. KLMA_20811_M9_Survaliancecplx formation of misfoled protein_Yos9p_Hrd1p_Hrd3p, no gene assigned.
- KLMA 20811 M9 misf G6 [cytoplasm] → 2 N-acetyl-alpha-D-glucosamine 1-phosphate [cytoplasm] + 7 D-mannose [endoplasmic reticulum] + KLMA 20811 misfolding [cytoplasm]. KLMA 20811 M9 ERAD sec Dsk2p Rad23p Png1p Uba1p complex, no gene assigned.
- KLMA 20811 M8 GNG G4 mature[Golgi] [Golgi] → KLMA 20811 folding [cytoplasm]. KLMA 20811 M8 GNG G4 mature transportFromGolgiToOthercompartment, no gene assigned.
- KLMA 20817 peptide [cytoplasm] → KLMA 20817 peptide [mitochondrion]. Importing KLMA_20817 into m, no gene assigned.
- KLMA 20817 subunit [mitochondrion] → KLMA 20817 subunit [cytoplasm]. export KLMA_20817 subunit from m, no gene assigned.
- H2O [cytoplasm] + KLMA 20826 translocate 3 [cytoplasm] → KLMA_20826 [endoplasmic reticulum] + KLMA_20826_sp [endoplasmic reticulum]. KLMA_20826 Signal peptidase, no gene assigned.
- dolichyl D-mannosyl phosphate [endoplasmic reticulum] + KLMA_20826 [endoplasmic reticulum] → dolichyl phosphate[endoplasmic reticulum] + KLMA_20826_OG_M1 [endoplasmic reticulum]. KLMA_20826_OG_EROG_Pmt2p_Pmt5p_Pmt1p_Pmt6p_Pmt4p_Pmt3p_complex ER O-glycosylation, no gene assigned.
- 4 Glucose(3)Mannose(9)GlucoseNAc(2)-PP-dolichol [endoplasmic reticulum] + KLMA_20826_OG_M1 [endoplasmic reticulum] → 4 dolichyl phosphate[endoplasmic reticulum] + KLMA_20826_OG_M1_G3M9 [endoplasmic reticulum]. KLMA_20826_OG_M1_ERNG_NG_OSTC_complex ER N-glycosylation, no gene assigned.
- KLMA_20826_sp [endoplasmic reticulum] → KLMA 20826 sp [cytoplasm]. KLMA_20826_export sp to cytosol, no gene assigned.
- 8 Ubiquitin for Transfer [cytoplasm] + KLMA_20826_OG_M1_M9_misf_G5 [endoplasmic reticulum] → 8 Ubiquitin [cytoplasm] + KLMA 20826 OG M1 M9 misf G6 [cytoplasm]. KLMA_20826_OG_M1_M9_Survaliancecplx formation of misfoled protein_Yos9p_Hrd1p_Hrd3p, no gene assigned.
- KLMA 20826 OG M1 M9 misf G6 [cytoplasm] → 8 N-acetyl-alpha-D-glucosamine 1-phosphate [cytoplasm] + 29 D-mannose [endoplasmic reticulum] + KLMA 20826 misfolding [cytoplasm]. KLMA 20826 OG M1 M9 ERAD sec Dsk2p Rad23p Png1p Uba1p complex, no gene assigned.
- H2O [cytoplasm] + GTP [cytoplasm] + KLMA 20826 OG M1 M8 GNG G4 GOG G2 mature[Golgi] [Golgi] → H+ [cytoplasm] + phosphate [cytoplasm] + GDP [cytoplasm] + KLMA_20826_folding [cell envelope]. KLMA 20826 OG M1 M8 GNG G4 GOG G2 mature LDSV Arf1p Sec3p Sec5p Sec6p Sec8p Sec10p Sec15p Exo70p Exo84p Sec4p Chc1p Clc1p, no gene assigned.
- KLMA_20826_folding [cell envelope] → r 1310 4 fwd complex [cytoplasm]. r_1310_4_fwd_complex_formation, no gene assigned.
- KLMA_20826_folding [cell envelope] → r 1310 4 rvs complex [cytoplasm]. r_1310_4_rvs_complex_formation, no gene assigned.
- KLMA_20826_folding [cell envelope] → r 1360 4 fwd complex [cytoplasm]. r_1360_4_fwd_complex_formation, no gene assigned.
- KLMA_20826_folding [cell envelope] → r 1360 4 rvs complex [cytoplasm]. r_1360_4_rvs_complex_formation, no gene assigned.
- KLMA_20826_folding [cell envelope] → r 1478 6 fwd complex [cytoplasm]. r_1478_6_fwd_complex_formation, no gene assigned.
- KLMA_20826_folding [cell envelope] → r 1478 6 rvs complex [cytoplasm]. r_1478_6_rvs_complex_formation, no gene assigned.
- H2O [cytoplasm] + KLMA 20829 translocate 3 [cytoplasm] → KLMA_20829 [endoplasmic reticulum] + KLMA_20829_sp [endoplasmic reticulum]. KLMA_20829 Signal peptidase, no gene assigned.
- KLMA_20829_sp [endoplasmic reticulum] → KLMA 20829 sp [cytoplasm]. KLMA_20829_export sp to cytosol, no gene assigned.
- 8 Ubiquitin for Transfer [cytoplasm] + KLMA_20829_DSB_M9_misf_G5 [endoplasmic reticulum] → 8 Ubiquitin [cytoplasm] + KLMA 20829 DSB M9 misf G6 [cytoplasm]. KLMA_20829_DSB_M9_Survaliancecplx formation of misfoled protein_Yos9p_Hrd1p_Hrd3p, no gene assigned.
- KLMA 20829 DSB M9 misf G6 [cytoplasm] → 18 N-acetyl-alpha-D-glucosamine 1-phosphate [cytoplasm] + 63 D-mannose [endoplasmic reticulum] + KLMA 20829 misfolding [cytoplasm]. KLMA 20829 DSB M9 ERAD sec Dsk2p Rad23p Png1p Uba1p complex, no gene assigned.
- H2O [cytoplasm] + GTP [cytoplasm] + KLMA 20829 DSB M8 GNG G4 mature[Golgi] [Golgi] → H+ [cytoplasm] + phosphate [cytoplasm] + GDP [cytoplasm] + KLMA_20829_DSB_M8_GNG_G4_mature [cell envelope]. KLMA 20829 DSB M8 GNG G4 mature HDSVI Arf1p Pep12p Swa2p Chc1p Clc1p Apl4p Apl2p Apm1p Aps1p, no gene assigned.
- H2O [cytoplasm] + GTP [cytoplasm] + KLMA_20829_DSB_M8_GNG_G4_mature [cell envelope] → H+ [cytoplasm] + phosphate [cytoplasm] + GDP [cytoplasm] + KLMA 20829 folding [extracellular]. KLMA 20829 DSB M8 GNG G4 mature HDSVII Vps1p Chc1p Clc1p, no gene assigned.
- KLMA 20829 folding [extracellular] → r 1140 2 complex [cytoplasm]. r_1140_2_complex_formation, no gene assigned.
- KLMA 20829 folding [extracellular] → r 1215 complex [cytoplasm]. r_1215_complex_formation, no gene assigned.
- KLMA 20829 folding [extracellular] → r 1216 complex [cytoplasm]. r_1216_complex_formation, no gene assigned.
- 15 ATP [cytoplasm] + 15 H2O [cytoplasm] + KLMA 20830 translocate 3 [cytoplasm] → 15 H+ [cytoplasm] + 15 ADP [cytoplasm] + 15 phosphate [cytoplasm] + KLMA_20830 [endoplasmic reticulum]. KLMA_20830_Post_translation_PSTA_sec_BIP_NEFS_complex, no gene assigned.
- 8 Ubiquitin for Transfer [cytoplasm] + KLMA_20830_misf_G5 [endoplasmic reticulum] → 8 Ubiquitin [cytoplasm] + KLMA 20830 misf G6 [cytoplasm]. KLMA_20830_Survaliancecplx formation of misfoled protein_Yos9p_Hrd1p_Hrd3p, no gene assigned.
- H2O [cytoplasm] + GTP [cytoplasm] + KLMA 20830 mature[Golgi] [Golgi] → H+ [cytoplasm] + phosphate [cytoplasm] + GDP [cytoplasm] + KLMA_20830_folding [cell envelope]. KLMA 20830 mature LDSV Arf1p Sec3p Sec5p Sec6p Sec8p Sec10p Sec15p Exo70p Exo84p Sec4p Chc1p Clc1p, no gene assigned.
- KLMA_20830_folding [cell envelope] → r 1321 14 fwd complex [cytoplasm]. r_1321_14_fwd_complex_formation, no gene assigned.
- KLMA_20830_folding [cell envelope] → r 1321 14 rvs complex [cytoplasm]. r_1321_14_rvs_complex_formation, no gene assigned.
- KLMA_20830_folding [cell envelope] → r 1323 14 fwd complex [cytoplasm]. r_1323_14_fwd_complex_formation, no gene assigned.
- KLMA_20830_folding [cell envelope] → r 1323 14 rvs complex [cytoplasm]. r_1323_14_rvs_complex_formation, no gene assigned.
- KLMA_20830_folding [cell envelope] → r 1324 14 fwd complex [cytoplasm]. r_1324_14_fwd_complex_formation, no gene assigned.
- KLMA_20830_folding [cell envelope] → r 1324 14 rvs complex [cytoplasm]. r_1324_14_rvs_complex_formation, no gene assigned.
- KLMA_20830_folding [cell envelope] → r 1331 14 fwd complex [cytoplasm]. r_1331_14_fwd_complex_formation, no gene assigned.
- KLMA_20830_folding [cell envelope] → r 1331 14 rvs complex [cytoplasm]. r_1331_14_rvs_complex_formation, no gene assigned.
- KLMA_20830_folding [cell envelope] → r 1334 14 fwd complex [cytoplasm]. r_1334_14_fwd_complex_formation, no gene assigned.
- KLMA_20830_folding [cell envelope] → r 1334 14 rvs complex [cytoplasm]. r_1334_14_rvs_complex_formation, no gene assigned.
- KLMA_20830_folding [cell envelope] → r 1335 14 fwd complex [cytoplasm]. r_1335_14_fwd_complex_formation, no gene assigned.
- KLMA_20830_folding [cell envelope] → r 1335 14 rvs complex [cytoplasm]. r_1335_14_rvs_complex_formation, no gene assigned.
- KLMA_20830_folding [cell envelope] → r 1336 14 fwd complex [cytoplasm]. r_1336_14_fwd_complex_formation, no gene assigned.
- KLMA_20830_folding [cell envelope] → r 1336 14 rvs complex [cytoplasm]. r_1336_14_rvs_complex_formation, no gene assigned.
- KLMA_20830_folding [cell envelope] → r 1337 14 fwd complex [cytoplasm]. r_1337_14_fwd_complex_formation, no gene assigned.
- KLMA_20830_folding [cell envelope] → r 1337 14 rvs complex [cytoplasm]. r_1337_14_rvs_complex_formation, no gene assigned.
- KLMA_20830_folding [cell envelope] → r 1338 14 fwd complex [cytoplasm]. r_1338_14_fwd_complex_formation, no gene assigned.
- KLMA_20830_folding [cell envelope] → r 1338 14 rvs complex [cytoplasm]. r_1338_14_rvs_complex_formation, no gene assigned.
- KLMA_20830_folding [cell envelope] → r 1339 14 fwd complex [cytoplasm]. r_1339_14_fwd_complex_formation, no gene assigned.
- KLMA_20830_folding [cell envelope] → r 1339 14 rvs complex [cytoplasm]. r_1339_14_rvs_complex_formation, no gene assigned.
- KLMA_20830_folding [cell envelope] → r 1343 14 fwd complex [cytoplasm]. r_1343_14_fwd_complex_formation, no gene assigned.
- KLMA_20830_folding [cell envelope] → r 1343 14 rvs complex [cytoplasm]. r_1343_14_rvs_complex_formation, no gene assigned.
- KLMA_20830_folding [cell envelope] → r 1344 14 fwd complex [cytoplasm]. r_1344_14_fwd_complex_formation, no gene assigned.
- KLMA_20830_folding [cell envelope] → r 1344 14 rvs complex [cytoplasm]. r_1344_14_rvs_complex_formation, no gene assigned.
- KLMA_20830_folding [cell envelope] → r 1350 14 fwd complex [cytoplasm]. r_1350_14_fwd_complex_formation, no gene assigned.
- KLMA_20830_folding [cell envelope] → r 1350 14 rvs complex [cytoplasm]. r_1350_14_rvs_complex_formation, no gene assigned.
- KLMA_20830_folding [cell envelope] → r 1355 14 fwd complex [cytoplasm]. r_1355_14_fwd_complex_formation, no gene assigned.
- KLMA_20830_folding [cell envelope] → r 1355 14 rvs complex [cytoplasm]. r_1355_14_rvs_complex_formation, no gene assigned.
- KLMA_20830_folding [cell envelope] → r 1380 12 fwd complex [cytoplasm]. r_1380_12_fwd_complex_formation, no gene assigned.
- KLMA_20830_folding [cell envelope] → r 1380 12 rvs complex [cytoplasm]. r_1380_12_rvs_complex_formation, no gene assigned.
- KLMA_20830_folding [cell envelope] → r 1381 12 fwd complex [cytoplasm]. r_1381_12_fwd_complex_formation, no gene assigned.
- KLMA_20830_folding [cell envelope] → r 1381 12 rvs complex [cytoplasm]. r_1381_12_rvs_complex_formation, no gene assigned.
- KLMA_20830_folding [cell envelope] → r 1382 15 fwd complex [cytoplasm]. r_1382_15_fwd_complex_formation, no gene assigned.
- KLMA_20830_folding [cell envelope] → r 1382 15 rvs complex [cytoplasm]. r_1382_15_rvs_complex_formation, no gene assigned.
- KLMA_20830_folding [cell envelope] → r 1390 14 fwd complex [cytoplasm]. r_1390_14_fwd_complex_formation, no gene assigned.
- KLMA_20830_folding [cell envelope] → r 1390 14 rvs complex [cytoplasm]. r_1390_14_rvs_complex_formation, no gene assigned.
- KLMA_20830_folding [cell envelope] → r 1398 14 fwd complex [cytoplasm]. r_1398_14_fwd_complex_formation, no gene assigned.
- KLMA_20830_folding [cell envelope] → r 1398 14 rvs complex [cytoplasm]. r_1398_14_rvs_complex_formation, no gene assigned.
- KLMA_20830_folding [cell envelope] → r 1562 14 fwd complex [cytoplasm]. r_1562_14_fwd_complex_formation, no gene assigned.
- KLMA_20830_folding [cell envelope] → r 1562 14 rvs complex [cytoplasm]. r_1562_14_rvs_complex_formation, no gene assigned.
- KLMA_20830_folding [cell envelope] → r 1568 14 fwd complex [cytoplasm]. r_1568_14_fwd_complex_formation, no gene assigned.
- KLMA_20830_folding [cell envelope] → r 1568 14 rvs complex [cytoplasm]. r_1568_14_rvs_complex_formation, no gene assigned.
- KLMA_20830_folding [cell envelope] → r 1569 14 fwd complex [cytoplasm]. r_1569_14_fwd_complex_formation, no gene assigned.
- KLMA_20830_folding [cell envelope] → r 1569 14 rvs complex [cytoplasm]. r_1569_14_rvs_complex_formation, no gene assigned.
- KLMA_20830_folding [cell envelope] → r 1585 14 fwd complex [cytoplasm]. r_1585_14_fwd_complex_formation, no gene assigned.
- KLMA_20830_folding [cell envelope] → r 1585 14 rvs complex [cytoplasm]. r_1585_14_rvs_complex_formation, no gene assigned.
- KLMA_20830_folding [cell envelope] → r 1586 14 fwd complex [cytoplasm]. r_1586_14_fwd_complex_formation, no gene assigned.
- KLMA_20830_folding [cell envelope] → r 1586 14 rvs complex [cytoplasm]. r_1586_14_rvs_complex_formation, no gene assigned.
- KLMA_20830_folding [cell envelope] → r 1588 14 fwd complex [cytoplasm]. r_1588_14_fwd_complex_formation, no gene assigned.
- KLMA_20830_folding [cell envelope] → r 1588 14 rvs complex [cytoplasm]. r_1588_14_rvs_complex_formation, no gene assigned.
- H2O [cytoplasm] + KLMA 20833 translocate 3 [cytoplasm] → KLMA_20833 [endoplasmic reticulum] + KLMA_20833_sp [endoplasmic reticulum]. KLMA_20833 Signal peptidase, no gene assigned.
- 2 Glucose(3)Mannose(9)GlucoseNAc(2)-PP-dolichol [endoplasmic reticulum] + KLMA_20833 [endoplasmic reticulum] → 2 dolichyl phosphate[endoplasmic reticulum] + KLMA_20833_G3M9 [endoplasmic reticulum]. KLMA_20833_ERNG_NG_OSTC_complex ER N-glycosylation, no gene assigned.
- KLMA_20833_sp [endoplasmic reticulum] → KLMA 20833 sp [cytoplasm]. KLMA_20833_export sp to cytosol, no gene assigned.
- 8 Ubiquitin for Transfer [cytoplasm] + KLMA_20833_M9_misf_G5 [endoplasmic reticulum] → 8 Ubiquitin [cytoplasm] + KLMA 20833 M9 misf G6 [cytoplasm]. KLMA_20833_M9_Survaliancecplx formation of misfoled protein_Yos9p_Hrd1p_Hrd3p, no gene assigned.
- KLMA 20833 M9 misf G6 [cytoplasm] → 4 N-acetyl-alpha-D-glucosamine 1-phosphate [cytoplasm] + 14 D-mannose [endoplasmic reticulum] + KLMA 20833 misfolding [cytoplasm]. KLMA 20833 M9 ERAD sec Dsk2p Rad23p Png1p Uba1p complex, no gene assigned.
- H2O [cytoplasm] + GTP [cytoplasm] + KLMA 20833 M8 GNG G4 mature[Golgi] [Golgi] → H+ [cytoplasm] + phosphate [cytoplasm] + GDP [cytoplasm] + KLMA_20833_folding [cell envelope]. KLMA 20833 M8 GNG G4 mature LDSV Arf1p Sec3p Sec5p Sec6p Sec8p Sec10p Sec15p Exo70p Exo84p Sec4p Chc1p Clc1p, no gene assigned.
- KLMA_20833_folding [cell envelope] → r 1318 10 complex [cytoplasm]. r_1318_10_complex_formation, no gene assigned.
- KLMA_20833_folding [cell envelope] → r 1319 10 fwd complex [cytoplasm]. r_1319_10_fwd_complex_formation, no gene assigned.
- KLMA_20833_folding [cell envelope] → r 1319 10 rvs complex [cytoplasm]. r_1319_10_rvs_complex_formation, no gene assigned.
- KLMA_20833_folding [cell envelope] → r 1327 10 complex [cytoplasm]. r_1327_10_complex_formation, no gene assigned.
- KLMA_20833_folding [cell envelope] → r 1330 10 complex [cytoplasm]. r_1330_10_complex_formation, no gene assigned.
- KLMA_20833_folding [cell envelope] → r 1332 5 complex [cytoplasm]. r_1332_5_complex_formation, no gene assigned.
- KLMA_20833_folding [cell envelope] → r 1342 10 complex [cytoplasm]. r_1342_10_complex_formation, no gene assigned.
- KLMA_20833_folding [cell envelope] → r 1345 5 complex [cytoplasm]. r_1345_5_complex_formation, no gene assigned.
- KLMA_20833_folding [cell envelope] → r 1354 10 complex [cytoplasm]. r_1354_10_complex_formation, no gene assigned.
- KLMA_20833_folding [cell envelope] → r 1356 8 complex [cytoplasm]. r_1356_8_complex_formation, no gene assigned.
- KLMA_20833_folding [cell envelope] → r 1357 11 complex [cytoplasm]. r_1357_11_complex_formation, no gene assigned.
- KLMA_20833_folding [cell envelope] → r 1361 10 complex [cytoplasm]. r_1361_10_complex_formation, no gene assigned.
- KLMA_20833_folding [cell envelope] → r 1363 11 complex [cytoplasm]. r_1363_11_complex_formation, no gene assigned.
- KLMA_20833_folding [cell envelope] → r 1364 10 complex [cytoplasm]. r_1364_10_complex_formation, no gene assigned.
- KLMA_20833_folding [cell envelope] → r 1365 10 complex [cytoplasm]. r_1365_10_complex_formation, no gene assigned.
- KLMA_20833_folding [cell envelope] → r 1367 11 complex [cytoplasm]. r_1367_11_complex_formation, no gene assigned.
- KLMA_20833_folding [cell envelope] → r 1368 8 complex [cytoplasm]. r_1368_8_complex_formation, no gene assigned.
- KLMA_20833_folding [cell envelope] → r 1369 10 complex [cytoplasm]. r_1369_10_complex_formation, no gene assigned.
- KLMA_20833_folding [cell envelope] → r 1371 10 complex [cytoplasm]. r_1371_10_complex_formation, no gene assigned.
- KLMA_20833_folding [cell envelope] → r 1373 10 complex [cytoplasm]. r_1373_10_complex_formation, no gene assigned.
- KLMA_20833_folding [cell envelope] → r 1374 10 complex [cytoplasm]. r_1374_10_complex_formation, no gene assigned.
- KLMA_20833_folding [cell envelope] → r 1375 10 complex [cytoplasm]. r_1375_10_complex_formation, no gene assigned.
- KLMA_20833_folding [cell envelope] → r 1376 10 complex [cytoplasm]. r_1376_10_complex_formation, no gene assigned.
- KLMA_20833_folding [cell envelope] → r 1377 11 complex [cytoplasm]. r_1377_11_complex_formation, no gene assigned.
- KLMA_20833_folding [cell envelope] → r 1378 11 complex [cytoplasm]. r_1378_11_complex_formation, no gene assigned.
- KLMA_20833_folding [cell envelope] → r 1379 10 complex [cytoplasm]. r_1379_10_complex_formation, no gene assigned.
- KLMA_20833_folding [cell envelope] → r 1394 2 fwd complex [cytoplasm]. r_1394_2_fwd_complex_formation, no gene assigned.
- KLMA_20833_folding [cell envelope] → r 1394 2 rvs complex [cytoplasm]. r_1394_2_rvs_complex_formation, no gene assigned.
- KLMA_20833_folding [cell envelope] → r 1401 10 complex [cytoplasm]. r_1401_10_complex_formation, no gene assigned.
- KLMA_20833_folding [cell envelope] → r 1402 10 complex [cytoplasm]. r_1402_10_complex_formation, no gene assigned.
- KLMA_20833_folding [cell envelope] → r 1403 10 complex [cytoplasm]. r_1403_10_complex_formation, no gene assigned.
- KLMA_20833_folding [cell envelope] → r 1559 10 complex [cytoplasm]. r_1559_10_complex_formation, no gene assigned.
- KLMA_20833_folding [cell envelope] → r 1560 10 complex [cytoplasm]. r_1560_10_complex_formation, no gene assigned.
- H2O [cytoplasm] + KLMA 30001 translocate 3 [cytoplasm] → KLMA_30001 [endoplasmic reticulum] + KLMA_30001_sp [endoplasmic reticulum]. KLMA_30001 Signal peptidase, no gene assigned.
- 3 Glucose(3)Mannose(9)GlucoseNAc(2)-PP-dolichol [endoplasmic reticulum] + KLMA_30001 [endoplasmic reticulum] → 3 dolichyl phosphate[endoplasmic reticulum] + KLMA_30001_G3M9 [endoplasmic reticulum]. KLMA_30001_ERNG_NG_OSTC_complex ER N-glycosylation, no gene assigned.
- KLMA_30001_sp [endoplasmic reticulum] → KLMA 30001 sp [cytoplasm]. KLMA_30001_export sp to cytosol, no gene assigned.
- 8 Ubiquitin for Transfer [cytoplasm] + KLMA_30001_M9_misf_G5 [endoplasmic reticulum] → 8 Ubiquitin [cytoplasm] + KLMA 30001 M9 misf G6 [cytoplasm]. KLMA_30001_M9_Survaliancecplx formation of misfoled protein_Yos9p_Hrd1p_Hrd3p, no gene assigned.
- KLMA 30001 M9 misf G6 [cytoplasm] → 6 N-acetyl-alpha-D-glucosamine 1-phosphate [cytoplasm] + 21 D-mannose [endoplasmic reticulum] + KLMA 30001 misfolding [cytoplasm]. KLMA 30001 M9 ERAD sec Dsk2p Rad23p Png1p Uba1p complex, no gene assigned.